947033.5 (emmamglass/ProbioticsAndWomensHealth): Sulfur metabolism
Organism: Legionella steelei
3 reactions and 4 genes.
The model file names no subsystems; reactions are grouped by the subsystem or pathway that their identifiers have in BiGG, VMH, KEGG or MetaCyc, so a group may be only a fragment of its pathway.
Gene identifiers with a prefix, such as vvy:VVA0641, appear to be sequence matches in KEGG and can belong to other species.

1. hydrogen-sulfide:flavocytochrome c oxidoreductase (rxn16341_c), EC 1.8.2.3
   2 Cytochrome c3+ + H2S ⇌ S + 2 Cytochrome c2+ + H+  (cytosol)
   Genes: vvy:VVA0641

2. thiosulfate:cyanide sulfurtranserase (rxn01416_c), EC 2.8.1.1
   HCN + H2S2O3 ⇌ Thiocyanate + H+ + Sulfite  (cytosol)
   Genes: ipo:Ilyop_2771 or fph:Fphi_0706

3. alkanesulfonate, reduced-FMN:oxygen oxidoreductase (rxn07204_c), EC 1.14.14.5
   Alkanesulfonate + O2 + FMNH2 ⇌ H2O + FMN + Sulfite + RCHO  (cytosol)
   Genes: pam:PANA_1376